One subsystem of 1033736.3 (emmamglass/ProbioticsAndWomensHealth), a genome-scale metabolic model of Brevibacterium senegalense: 7 reactions and 9 genes.
The model file names no subsystems; reactions are grouped by the subsystem or pathway that their identifiers have in BiGG, VMH, KEGG or MetaCyc, so a group may be only a fragment of its pathway.
The model names genes by KEGG entries, such as xyl:ET495_09035. These are probably homologs, not this organism's own genes.

1. Dttp:Alpha-D-Glucose-1-Phosphate Thymidylyltransferase, EC 2.7.7.24
   Glucose-1-phosphate + TTP <=> PPi + dTDPglucose  (cytosol)
   Genes: xyl:ET495_09035 or brr:C1N80_04760

2. Dtdp-Glucose 4,6-Dehydratase, EC 4.2.1.46
   dTDPglucose => H2O + dTDP-4-oxo-6-deoxy-D-glucose  (cytosol)
   Genes: mick:B1A86_00002595

3. dTDP-4-dehydro-6-deoxy-D-glucose 3,5-epimerase, EC 5.1.3.13
   dTDP-4-oxo-6-deoxy-D-glucose <=> dTDP-4-oxo-L-rhamnose  (cytosol)
   Genes: avc:NCTC10951_01493

4. Hexokinase, EC 2.7.1.1, 2.7.1.2
   ATP + D-Glucose <=> ADP + H+ + D-glucose-6-phosphate  (cytosol)
   Genes: buz:AYM40_03890

5. ATP:streptomycin 6-phosphotransferase, EC 2.7.1.72
   Streptomycin + ATP <=> Streptomycin 6-phosphate + ADP + H+  (cytosol)
   Genes: bri:FDF13_13550 or fre:Franean1_3590

6. 1D-myo-inositol-3-phosphate lyase (isomerizing), EC 5.5.1.4
   6-O-phosphonato-alpha-D-glucopyranose => Inositol 3-phosphate  (cytosol)
   Genes: blin:BLSMQ_1338

7. Myo-Inositol-1(Or 4)-Monophosphatase, EC 3.1.3.25
   Inositol 3-phosphate + H2O => Phosphate + L-Inositol  (cytosol)
   Genes: orz:FNH13_15735

Genes: avc:NCTC10951_01493, xyl:ET495_09035, brr:C1N80_04760, orz:FNH13_15735, mick:B1A86_00002595, buz:AYM40_03890, bri:FDF13_13550, fre:Franean1_3590, blin:BLSMQ_1338

Subsystem: Streptomycin biosynthesis